Nicotinate and nicotinamide metabolism in an organism or community that the file does not name
Subsystem of LR_RA_Cellulose (itsamit/BovineGut), a genome-scale metabolic model of an organism or community that the file does not name. It holds 24 reactions and 24 genes.
The model file names no subsystems; reactions are grouped by the subsystem or pathway that their identifiers have in BiGG, VMH, KEGG or MetaCyc, so a group may be only a fragment of its pathway.

reaction | equation | compartment | EC | gene rule | PMID
N-Ribosylnicotinamide:orthophosphate ribosyltransferase | N-Ribosylnicotinamide + Phosphate <-> H+ + Nicotinamide + Ribose 1-phosphate | c0ra | 2.4.2.1 | fig|6666666.1104744.peg.3000 | -
nicotinamide D ribonucleotide diphosphate phospho alpha D ribosyltransferase | PPi + Nicotinamide ribonucleotide <-> Nicotinamide + PRPP | c0ra | 2.4.2.12 | fig|6666666.1104744.peg.2850 | -
Nicotinate nucleotide pyrophosphate phosphoribosyltransferase carboxylating | H+ + PRPP + Quinolinate -> Nicotinate ribonucleotide + CO2 + PPi | c0ra | 2.4.2.19 | fig|6666666.1104744.peg.3375 | -
ATP:nicotinamide-nucleotide adenylyltransferase | ATP + Nicotinate ribonucleotide <-> Deamido-NAD + PPi | c0ra | 2.7.7.1, 2.7.7.18 | fig|6666666.1104744.peg.3345 or fig|6666666.1104744.peg.3345 | -
deamido NAD plus ammonia ligase AMP forming | ATP + NH3 + Deamido-NAD -> NAD + PPi + AMP + 2 H+ | c0ra | 6.3.1.5, 6.3.5.1 | fig|6666666.1104744.peg.1781 | -
Nicotinate D ribonucleotide diphosphate phosphoribosyltransferase | PPi + Nicotinate ribonucleotide <-> PRPP + Niacin | c0ra | 2.4.2.11 | fig|6666666.1104744.peg.3126 | -
Nicotinate D-ribonucleoside:orthophosphate ribosyltransferase | Nicotinate D-ribonucleoside + Phosphate <-> H+ + Niacin + Ribose 1-phosphate | c0ra | 2.4.2.1 | fig|6666666.1104744.peg.3000 | -
Nicotinamide amidohydrolase | H2O + Nicotinamide -> Niacin + NH3 | c0ra | 3.5.1.19, 3.5.1.4 | fig|6666666.1104744.peg.2848 | -
NADPH:NAD+ oxidoreductase (B-specific) | NAD + NADPH <-> NADH + NADP | c0ra | 1.6.1.1, 1.6.1.2, 1.6.1.3 | fig|6666666.1104744.peg.1094 or fig|6666666.1104744.peg.1393 | -
ATP:N-ribosylnicotinamide 5'-phosphotransferase | ATP + N-Ribosylnicotinamide <-> ADP + H+ + Nicotinamide ribonucleotide | c0ra | 2.7.1.22 | fig|6666666.1104744.peg.3266 | -
ATP:nicotinamide-nucleotide adenylyltransferase | ATP + Nicotinamide ribonucleotide <-> NAD + PPi | c0ra | 2.7.7.1, 2.7.7.18 | fig|6666666.1104744.peg.3345 | -
ATP:NAD+ 2'-phosphotransferase | ATP + NAD <-> NADP + ADP + H+ | c0ra | 2.7.1.23 | fig|6666666.1104744.peg.2123 | -
L aspartate oxygen oxidoreductase | O2 + L-Aspartate -> H2O2 + H+ + Iminoaspartate | c0ra | 1.4.3.16 | fig|6666666.1104744.peg.3374 | -
glycerone phosphate iminosuccinate alkyltransferase cyclizing | Glycerone-phosphate + Iminoaspartate -> Quinolinate + 2 H2O + Phosphate | c0ra | 2.5.1.72 | fig|6666666.1104744.peg.488 | -
Nicotinamide amidohydrolase | Nicotinamide + H2O -> Niacin + NH3 | c0lr | 3.5.1.19, 3.5.1.4 | fig|6666666.1104740.peg.1565 | -
Nicotinate D ribonucleotide diphosphate phosphoribosyltransferase | PPi + Nicotinate ribonucleotide <-> PRPP + Niacin | c0lr | 2.4.2.11 | fig|6666666.1104740.peg.1708 | -
Nicotinate nucleotide pyrophosphate phosphoribosyltransferase carboxylating | H+ + PRPP + Quinolinate -> Nicotinate ribonucleotide + CO2 + PPi | c0lr | 2.4.2.19 | fig|6666666.1104740.peg.1345 or fig|6666666.1104740.peg.753 or fig|6666666.1104740.peg.1192 | -
ATP:nicotinamide-nucleotide adenylyltransferase | ATP + Nicotinate ribonucleotide <-> Deamido-NAD + PPi | c0lr | 2.7.7.1, 2.7.7.18 | fig|6666666.1104740.peg.1073 or fig|6666666.1104740.peg.1073 | -
deamido NAD plus ammonia ligase AMP forming | ATP + NH3 + Deamido-NAD -> NAD + PPi + AMP + 2 H+ | c0lr | 6.3.1.5, 6.3.5.1 | fig|6666666.1104740.peg.487 | -
ATP:N-ribosylnicotinamide 5'-phosphotransferase | N-Ribosylnicotinamide + ATP <-> ADP + H+ + Nicotinamide ribonucleotide | c0lr | 2.7.1.22 | fig|6666666.1104740.peg.1143 | -
ATP:nicotinamide-nucleotide adenylyltransferase | Nicotinamide ribonucleotide + ATP <-> NAD + PPi | c0lr | 2.7.7.1, 2.7.7.18 | fig|6666666.1104740.peg.1073 | -
ATP:NAD+ 2'-phosphotransferase | ATP + NAD <-> NADP + ADP + H+ | c0lr | 2.7.1.23 | fig|6666666.1104740.peg.1948 | -
L aspartate oxygen oxidoreductase | O2 + L-Aspartate -> H2O2 + H+ + Iminoaspartate | c0lr | 1.4.3.16 | fig|6666666.1104740.peg.754 | -
glycerone phosphate iminosuccinate alkyltransferase cyclizing | Glycerone-phosphate + Iminoaspartate -> Quinolinate + 2 H2O + Phosphate | c0lr | 2.5.1.72 | fig|6666666.1104740.peg.755 | -

Genes: fig|6666666.1104744.peg.488, fig|6666666.1104744.peg.3375, fig|6666666.1104744.peg.2850, fig|6666666.1104744.peg.2848, fig|6666666.1104744.peg.3345, fig|6666666.1104744.peg.3000, fig|6666666.1104744.peg.1094, fig|6666666.1104744.peg.1393, fig|6666666.1104744.peg.3126, fig|6666666.1104744.peg.3266, fig|6666666.1104744.peg.2123, fig|6666666.1104744.peg.3374, fig|6666666.1104744.peg.1781, fig|6666666.1104740.peg.755, fig|6666666.1104740.peg.1345, fig|6666666.1104740.peg.753, fig|6666666.1104740.peg.1192, fig|6666666.1104740.peg.1565, fig|6666666.1104740.peg.1073, fig|6666666.1104740.peg.1708, fig|6666666.1104740.peg.1143, fig|6666666.1104740.peg.1948, fig|6666666.1104740.peg.754, fig|6666666.1104740.peg.487